One subsystem of KBase model GCF_000020165.1, a genome-scale metabolic model of Clostridium botulinum B str. Eklund 17B (NRP): 11 reactions and 8 genes.
The model file names no subsystems; reactions are grouped by the subsystem or pathway that their identifiers have in BiGG, VMH, KEGG or MetaCyc, so a group may be only a fragment of its pathway.

1. CoA:apo-[acyl-carrier-protein] pantetheinephosphotransferase, EC 2.7.8.-, 2.7.8.7
   CoA + apo-ACP <-> Adenosine 3-5-bisphosphate + ACP  (cytosol)
   Genes: CLL_RS33735
   KEGG R01625

2. ATP:pantothenate 4'-phosphotransferase, EC 2.7.1.33
   ATP + PAN <-> ADP + H+ + 4-phosphopantothenate  (cytosol)
   Genes: CLL_RS18435
   KEGG R03018

3. (R)-4'-Phosphopantothenate:L-cysteine ligase, EC 6.3.2.5
   CTP + L-Cysteine + 4-phosphopantothenate -> PPi + CMP + 2 H+ + (R)-4'-Phosphopantothenoyl-L-cysteine  (cytosol)
   Genes: CLL_RS23465
   KEGG R04231

4. N-[(R)-4'-Phosphopantothenoyl]-L-cysteine carboxy-lyase, EC 4.1.1.36
   H+ + (R)-4'-Phosphopantothenoyl-L-cysteine -> CO2 + Phosphopantetheine  (cytosol)
   Genes: CLL_RS23465
   KEGG R03269

5. ATP:pantetheine-4'-phosphate adenylyltransferase, EC 2.7.7.3
   ATP + Phosphopantetheine <-> PPi + Dephospho-CoA  (cytosol)
   Genes: CLL_RS23550
   KEGG R03035

6. ATP:dephospho-CoA 3'-phosphotransferase, EC 2.7.1.24
   ATP + Dephospho-CoA -> ADP + CoA + H+  (cytosol)
   Genes: CLL_RS30290
   KEGG R00130

7. (R)-4'-Phosphopantothenate:L-cysteine ligase, EC 6.3.2.5, 6.3.2.51
   ATP + L-Cysteine + 4-phosphopantothenate -> PPi + AMP + 2 H+ + (R)-4'-Phosphopantothenoyl-L-cysteine  (cytosol)
   Genes: CLL_RS23465
   KEGG R04230

8. (R)-Pantoate:NADP+ 2-oxidoreductase, EC 1.1.1.169
   NADP + Pantoate <-> NADPH + H+ + 2-Dehydropantoate  (cytosol)
   Genes: CLL_RS19185 or CLL_RS23095
   KEGG R02472

9. 2,3-Dihydroxy-3-methylbutanoate:NADP+ oxidoreductase (isomerizing), EC 1.1.1.86
   NADPH + H+ + ALCTT <-> NADP + 2,3-Dihydroxy-isovalerate  (cytosol)
   Genes: CLL_RS19185
   KEGG R03051

10. 2,3-Dihydroxy-3-methylbutanoate hydro-lyase, EC 4.2.1.9
   2,3-Dihydroxy-isovalerate -> H2O + 3-Methyl-2-oxobutanoate  (cytosol)
   Genes: CLL_RS19175
   KEGG R01209

11. 5,10-Methylenetetrahydrofolate:3-methyl-2-oxobutanoate hydroxymethyltransferase, EC 2.1.2.11
   H2O + 3-Methyl-2-oxobutanoate + 5-10-Methylenetetrahydrofolate -> Tetrahydrofolate + 2-Dehydropantoate  (cytosol)
   KEGG R01226

Subsystem: Pantothenate and CoA biosynthesis